Glycosylphosphatidylinositol (GPI)-anchor biosynthesis in Homo sapiens
Subsystem of blankName (saracardoso/Metabolic_Models), a genome-scale metabolic model of Homo sapiens. It holds 29 reactions and 25 genes.

- PI pool + UDP-N-acetylglucosamine => H+ + N-acetyl-D-glucosaminylphosphatidylinositol + UDP in the cytosol. MAR08379 (EC 2.4.1.198), encoded by (PIGQ and PIGH and PIGC and PIGA) or HERC3 or PYURF or PIGP or PIGY.
- H2O + N-acetyl-D-glucosaminylphosphatidylinositol => 6-(alpha-D-glucosaminyl)-1-phosphatidyl-1D-myo-inositol + acetate in the cytosol. MAR08380 (EC 3.5.1.89), encoded by PIGL.
- 6-(alpha-D-glucosaminyl)-1-phosphatidyl-1D-myo-inositol + palmitoyl-CoA => CoA + glucosaminyl-acylphosphatidylinositol in the cytosol. MAR08381 (EC 2.3.-.-), encoded by PIGW.
- PI pool + UDP-N-acetylglucosamine => H+ + N-acetyl-D-glucosaminylphosphatidylinositol + UDP in the endoplasmic reticulum. MAR07185 (EC 2.4.1.198), encoded by (PIGQ and PIGH and PIGC and PIGA) or HERC3 or PYURF or PIGP or PIGY.
- H2O + N-acetyl-D-glucosaminylphosphatidylinositol => 6-(alpha-D-glucosaminyl)-1-phosphatidyl-1D-myo-inositol + acetate in the endoplasmic reticulum. MAR07186 (EC 3.5.1.89), encoded by PIGL.
- 6-(alpha-D-glucosaminyl)-1-phosphatidyl-1D-myo-inositol + palmitoyl-CoA => CoA + glucosaminyl-acylphosphatidylinositol in the endoplasmic reticulum. MAR07187 (EC 2.3.-.-), encoded by PIGW.
- dolichyl-phosphate-D-mannose + glucosaminyl-acylphosphatidylinositol => dolichyl-phosphate + H+ + mgacpail heparan sulfate in the endoplasmic reticulum. MAR08383 (EC 2.4.1.-), encoded by PIGM and PIGX.
- dolichyl-phosphate-D-mannose + mgacpail heparan sulfate => dolichyl-phosphate + H+ + m2gacpail heparan sulfate in the endoplasmic reticulum. MAR08384 (EC 2.4.1.-), encoded by PIGV.
- dolichyl-phosphate-D-mannose + m2gacpail heparan sulfate => dolichyl-phosphate + H+ + m3gacpail heparan sulfate in the endoplasmic reticulum. MAR08385 (EC 2.4.1.-), encoded by PIGB.
- m3gacpail heparan sulfate + PE-LD pool => 1,2-diacylglycerol-LD-PE pool + em3gacpail heparan sulfate in the endoplasmic reticulum. MAR08393, encoded by PIGF or PIGO or PIGG.
- em3gacpail heparan sulfate + PE-LD pool => 1,2-diacylglycerol-LD-PE pool + emem2gacpail heparan sulfate in the endoplasmic reticulum. MAR08395, encoded by PIGF or PIGG.
- emem2gacpail heparan sulfate + PE-LD pool => 1,2-diacylglycerol-LD-PE pool + gpi heparan sulfate in the endoplasmic reticulum. MAR08399 (EC 2.7.-.-), encoded by PIGN.
- glycophosphatidylinositol-(GPI)-anchored-protein-precursor + gpi heparan sulfate => gpi_prot heparan sulfate + gpi_sig in the endoplasmic reticulum. MAR08404, encoded by PIGS and PIGU and PIGT and PIGK and GPAA1.
- gpi_prot heparan sulfate + H2O => dgpi_prot heparan sulfate + H+ + palmitate in the endoplasmic reticulum. MAR08405 (EC 3.1.-.-), encoded by PGAP1.
- em3gacpail heparan sulfate + PE-LD pool => 1,2-diacylglycerol-LD-PE pool + em2emgacpail heparan sulfate in the endoplasmic reticulum. MAR08397 (EC 2.7.-.-), encoded by PIGN. Closed in the default model.
- dolichyl-phosphate-D-mannose + em2emgacpail heparan sulfate => dolichyl-phosphate + H+ + mem2emgacpail heparan sulfate in the endoplasmic reticulum. MAR08390 (EC 2.4.1.-), encoded by PIGZ. Closed in the default model.
- glycophosphatidylinositol-(GPI)-anchored-protein-precursor + mem2emgacpail heparan sulfate => gpi_sig + mem2emgacpail_prot heparan sulfate in the endoplasmic reticulum. MAR08407, encoded by PIGS and PIGU and PIGT and PIGK and GPAA1.
- em2emgacpail heparan sulfate + PE-LD pool => 1,2-diacylglycerol-LD-PE pool + gpi heparan sulfate in the endoplasmic reticulum. MAR08398, encoded by PIGF or PIGG.
- em2emgacpail heparan sulfate + glycophosphatidylinositol-(GPI)-anchored-protein-precursor => em2emgacpail_prot heparan sulfate + gpi_sig in the endoplasmic reticulum. MAR08402, encoded by PIGS and PIGU and PIGT and PIGK and GPAA1.
- em2emgacpail_prot heparan sulfate + H2O => dem2emgacpail_prot heparan sulfate + H+ + palmitate in the endoplasmic reticulum. MAR08403 (EC 3.1.-.-), encoded by PGAP1.
- m3gacpail heparan sulfate + PE-LD pool => 1,2-diacylglycerol-LD-PE pool + m2emgacpail heparan sulfate in the endoplasmic reticulum. MAR08394 (EC 2.7.-.-), encoded by PIGN.
- dolichyl-phosphate-D-mannose + m2emgacpail heparan sulfate => dolichyl-phosphate + H+ + m3emgacpail heparan sulfate in the endoplasmic reticulum. MAR08389 (EC 2.4.1.-), encoded by PIGZ.
- m3emgacpail heparan sulfate + PE-LD pool => 1,2-diacylglycerol-LD-PE pool + mem2emgacpail heparan sulfate in the endoplasmic reticulum. MAR08401, encoded by PIGF or PIGO or PIGG.
- m2emgacpail heparan sulfate + PE-LD pool => 1,2-diacylglycerol-LD-PE pool + em2emgacpail heparan sulfate in the endoplasmic reticulum. MAR08396, encoded by PIGF or PIGO or PIGG.
- glycophosphatidylinositol-(GPI)-anchored-protein-precursor + m3gacpail heparan sulfate => gpi_sig + m3gacpail_prot heparan sulfate in the endoplasmic reticulum. MAR08406, encoded by PIGS and PIGU and PIGT and PIGK and GPAA1.
- m2gacpail heparan sulfate + PE-LD pool => 1,2-diacylglycerol-LD-PE pool + memgacpail heparan sulfate in the endoplasmic reticulum. MAR08392 (EC 2.7.-.-), encoded by PIGN. Closed in the default model.
- dolichyl-phosphate-D-mannose + memgacpail heparan sulfate => dolichyl-phosphate + H+ + m2emgacpail heparan sulfate in the endoplasmic reticulum. MAR08388 (EC 2.4.1.-), encoded by PIGB.
- mgacpail heparan sulfate + PE-LD pool => 1,2-diacylglycerol-LD-PE pool + emgacpail heparan sulfate in the endoplasmic reticulum. MAR08391 (EC 2.7.-.-), encoded by PIGN.
- dolichyl-phosphate-D-mannose + emgacpail heparan sulfate => dolichyl-phosphate + H+ + memgacpail heparan sulfate in the endoplasmic reticulum. MAR08387 (EC 2.4.1.-), encoded by PIGV.

Genes: PIGQ, PIGH, PIGC, PIGA, HERC3, PYURF, PIGP, PIGY, PIGL, PIGW, PIGM, PIGX, PIGV, PIGB, PIGZ, PIGN, PIGF, PIGO, PIGG, PIGS, PIGU, PIGT, PIGK, GPAA1, PGAP1